# Cardiolipin Biosynthesis CL(a-13:0/i-22:0/18:2(9Z,11Z)/i-14:0)[rac] (SMP0487380)

Organism: Homo sapiens
Category: Metabolite Pathway / Metabolic

## Description
Cardiolipin (CL) is an important component of the inner mitochondrial membrane where it constitutes about 20% of the total lipid composition. It is essential for the optimal function of numerous enzymes that are involved in mitochondrial energy metabolism (Wikipedia). Cardiolipin biosynthesis occurs mainly in the mitochondria, but there also exists an alternative synthesis route for CDP-diacylglycerol that takes place in the endoplasmic reticulum. This second route may supplement this pathway. All membrane-localized enzymes are coloured dark green in the image. First, dihydroxyacetone phosphate (or glycerone phosphate) from glycolysis is used by the cytosolic enzyme glycerol-3-phosphate dehydrogenase [NAD(+)] to synthesize sn-glycerol 3-phosphate. Second, the mitochondrial outer membrane enzyme glycerol-3-phosphate acyltransferase esterifies an acyl-group to the sn-1 position of sn-glycerol 3-phosphate to form 1-acyl-sn-glycerol 3-phosphate (lysophosphatidic acid or LPA). Third, the enzyme 1-acyl-sn-glycerol-3-phosphate acyltransferase converts LPA into phosphatidic acid (PA or 1,2-diacyl-sn-glycerol 3-phosphate) by esterifying an acyl-group to the sn-2 position of the glycerol backbone. PA is then transferred to the inner mitochondrial membrane to continue cardiolipin synthesis. Fourth, magnesium-dependent phosphatidate cytidylyltransferase catalyzes the conversion of PA into CDP-diacylglycerol. Fifth, CDP-diacylglycerol--glycerol-3-phosphate 3-phosphatidyltransferase synthesizes phosphatidylglycerophosphate (PGP). Sixth, phosphatidylglycerophosphatase and protein-tyrosine phosphatase dephosphorylates PGP to form phosphatidylglycerol (PG). Last, cardiolipin synthase catalyzes the synthesis of cardiolipin by transferring a phosphatidyl group from a second CDP-diacylglycerol to PG. It requires a divalent metal cation cofactor.

## Reactions among these elements
1. Dihydroxyacetone phosphate + NADH => Glycerol 3-phosphate + NAD; enzyme: Glycerol-3-phosphate dehydrogenase [NAD(+)], cytoplasmic (GPD1)
2. Anteisotridecanoyl-CoA + Glycerol 3-phosphate => Coenzyme A + LysoPA(a-13:0/0:0); enzyme: Glycerol-3-phosphate acyltransferase (GPAM)
3. LysoPA(a-13:0/0:0) + Isodocosanoyl-CoA => PA(a-13:0/i-22:0) + Coenzyme A; enzyme: 1-Acyl-sn-glycerol-3-phosphate acyltransferase epsilon (AGPAT5)
4. Cytidine triphosphate + PA(a-13:0/i-22:0) => Pyrophosphate + CDP-DG(a-13:0/i-22:0); enzyme: Phosphatidate cytidylyltransferase 2 (CDS2)
5. CDP-DG(a-13:0/i-22:0) + Glycerol 3-phosphate => PGP(a-13:0/i-22:0) + Cytidine monophosphate; enzyme: CDP-diacylglycerol--glycerol-3-phosphate 3-phosphatidyltransferase, mitochondrial (PGS1)

## Proteins
Glycerol-3-phosphate dehydrogenase [NAD(+)], cytoplasmic (GPD1, P21695); 1-Acyl-sn-glycerol-3-phosphate acyltransferase epsilon (AGPAT5, Q9NUQ2); Phosphatidate cytidylyltransferase 2 (CDS2, O95674); CDP-diacylglycerol--glycerol-3-phosphate 3-phosphatidyltransferase, mitochondrial (PGS1, Q32NB8); Phosphatidylglycerophosphatase and protein-tyrosine phosphatase 1 (PTPMT1, Q8WUK0); Cardiolipin synthase (CRLS1, Q9UJA2); Glycerol-3-phosphate acyltransferase

## Genes in the diagram
GPAM

## Metabolites
Anteisotridecanoyl-CoA; CDP-DG(18:2(9Z,11Z)/i-14:0); CDP-DG(a-13:0/i-22:0); Coenzyme A; Cytidine monophosphate; Cytidine triphosphate; Dihydroxyacetone phosphate; Glycerol 3-phosphate; Hydrogen Ion; Isodocosanoyl-CoA; LysoPA(a-13:0/0:0); NAD; NADH; PA(a-13:0/i-22:0); PG(16:0/16:0); PGP(a-13:0/i-22:0); Phosphate; Pyrophosphate; Water

## References
PMID 16678169, PMID 21173190, PMID 22409430, PMID 16460752, PMID 24549054, PMID 7772607, PMID 14702039, PMID 17974005